AGORA2 Sarcina nov ERR171264: Ubiquinone and other terpenoid-quinone biosynthesis
Organism: Sarcina nov ERR171264
13 reactions.

- chorismate -> 4-hydroxybenzoate + Pyruvate in the cytosol. Chorismate pyruvate lyase (EC 4.1.3.40), no gene assigned.
- 4-hydroxybenzoate + all-trans-Octaprenyl diphosphate -> 3-Octaprenyl-4-hydroxybenzoate + Diphosphate in the cytosol. Hydroxybenzoate octaprenyltransferase (EC 2.5.1.39), no gene assigned.
- 3-Octaprenyl-4-hydroxybenzoate + H+ -> 2-Octaprenylphenol + CO2 in the cytosol. Octaprenyl-hydroxybenzoate decarboxylase (EC 4.1.1.-), no gene assigned.
- 2-Octaprenylphenol + 2 ATP + 3 H2O + NAD+ -> 2-Octaprenyl-6-hydroxyphenol + 2 ADP + 3 H+ + NADH + 2 phosphate in the cytosol. 2-Octaprenylphenol hydroxylase (anaerobic), no gene assigned.
- 2-Octaprenyl-6-hydroxyphenol + S-Adenosyl-L-methionine -> 2-Octaprenyl-6-methoxyphenol + S-Adenosyl-L-homocysteine + H+ in the cytosol. 2-octaprenyl-6-hydroxyphenol methylase (EC 2.1.1.222, 2.1.1.64), no gene assigned.
- 2-Octaprenyl-6-methoxyphenol + 2 ATP + 3 H2O + NAD+ -> 2-Octaprenyl-6-methoxy-1,4-benzoquinol + 2 ADP + 3 H+ + NADH + 2 phosphate in the cytosol. 2-octaprenyl-6-methoxyphenol hydroxylase (anaerobic) (EC 1.14.13.-), no gene assigned.
- 2-Octaprenyl-6-methoxy-1,4-benzoquinol + S-Adenosyl-L-methionine -> 2-Octaprenyl-3-methyl-6-methoxy- 1,4-benzoquinol + S-Adenosyl-L-homocysteine + H+ in the cytosol. 2-Octaprenyl-6-methoxy-benzoquinol methylase (EC 2.1.1.201), no gene assigned.
- 2-Octaprenyl-3-methyl-6-methoxy- 1,4-benzoquinol + 2 ATP + 3 H2O + NAD+ -> 2-Octaprenyl-3-methyl-5-hydroxy-6-methoxy-1,4-benzoquinol + 2 ADP + 3 H+ + NADH + 2 phosphate in the cytosol. 2-Octaprenyl-3-methyl-6-methoxy-1,4-benzoquinol hydroxylase (anaerobic) (EC 1.14.13.-), no gene assigned.
- 2-Octaprenyl-3-methyl-5-hydroxy-6-methoxy-1,4-benzoquinol + S-Adenosyl-L-methionine -> S-Adenosyl-L-homocysteine + H+ + Ubiquinol-8 in the cytosol. 3-Dimethylubiquinonol 3-methyltransferase (EC 2.1.1.64), no gene assigned.
- S-Adenosyl-L-homocysteine + H+ + Menaquinone 7 -> 2-Demethylmenaquinone 7 + S-Adenosyl-L-methionine in the cytosol. S-adenosylmethione:2-demthylmenaquinone methyltransferase (menaquinone 7), reversed (EC 2.1.1.163), no gene assigned.
- 2-Demethylmenaquinone 7 + CO2 + NADH + Diphosphate -> 1,4-Dihydroxy-2-naphthoate + all-trans-Heptaprenyl diphosphate + NAD+ in the cytosol. 1,4-dihydroxy-2-naphthoate polyprenyltransferase (EC 2.5.1.74), no gene assigned.
- 1,4-Dihydroxy-2-naphthoate + H+ + all-trans-Octaprenyl diphosphate -> 2-Demethylmenaquinol 8 + CO2 + Diphosphate in the cytosol. 1,4-dihydroxy-2-naphthoate octaprenyltransferase (EC 2.5.1.74), no gene assigned.
- 2-Demethylmenaquinol 8 + S-Adenosyl-L-methionine -> S-Adenosyl-L-homocysteine + H+ + Menaquinol 8 in the cytosol. S-adenosylmethione:2-demthylmenaquinole methyltransferase (menaquinone 8) (EC 2.1.1.163), no gene assigned.